Valine, leucine and isoleucine biosynthesis in Corynebacterium diphtheriae (strain 31A)
Subsystem of Path2Models BMID000000141364, a genome-scale metabolic model of Corynebacterium diphtheriae (strain 31A). It holds 24 reactions and 22 genes.
The model assigns no subsystems; reactions are grouped by the KEGG pathway of their KEGG reaction, so a group may be only a fragment of its pathway. Arrows are two-way because the pipeline did not curate directions.

1. R03898, EC 4.2.1.35
   H2O + citraconate(2-) <-> D-erythro-3-methylmalate(2-)  (intracellular)
   Genes: CD31A_1139 or CD31A_1140

2. (2R,3S)-3-methylmalate:NAD+ oxidoreductase, EC 1.1.1.85, 1.1.1.n5
   NADH(2-) + CO(2) + 2-oxobutanoate <-> D-erythro-3-methylmalate(2-) + NAD(+)  (intracellular)
   Genes: CD31A_1114

3. 3-Isopropylmalate:NAD+ oxidoreductase, EC 1.1.1.85
   H(+) + NADH(2-) + (2S)-2-isopropyl-3-oxosuccinate(2-) <-> NAD(+) + (2R,3S)-3-isopropylmalate(2-)  (intracellular)
   Genes: CD31A_1114

4. 3-Isopropylmalate hydro-lyase, EC 4.2.1.33
   (2R,3S)-3-isopropylmalate(2-) <-> 2-isopropylmaleate(2-) + H2O  (intracellular)
   Genes: CD31A_1139 or CD31A_1140

5. 2-Isopropylmalate hydro-lyase, EC 4.2.1.33
   (2S)-2-isopropylmalate(2-) <-> 2-isopropylmaleate(2-) + H2O  (intracellular)
   Genes: CD31A_1139 or CD31A_1140 or MetaCyc_GH9X_1164_MONOMER or MetaCyc_GH9X_1165_MONOMER

6. L-leucine:NAD+ oxidoreductase (deaminating), EC 1.4.1.9
   H(+) + NADH(2-) + NH4(+) + 4-methyl-2-oxopentanoate <-> L-leucine zwitterion + H2O + NAD(+)  (intracellular)
   Genes: CD31A_1650

7. L-Leucine:2-oxoglutarate aminotransferase, EC 2.6.1.42, 2.6.1.6, 2.6.1.67
   4-methyl-2-oxopentanoate + L-glutamate <-> L-leucine zwitterion + 2-oxoglutarate  (intracellular)
   Genes: CD31A_1650 or MetaCyc_GH9X_1682_MONOMER

8. L-Valine:2-oxoglutarate aminotransferase, EC 2.6.1.42, 2.6.1.6
   3-methyl-2-oxobutanoate + L-glutamate <-> L-valine zwitterion + 2-oxoglutarate  (intracellular)
   Genes: CD31A_1650 or CD31A_2161 or MetaCyc_GH9X_1682_MONOMER

9. L-Isoleucine:2-oxoglutarate aminotransferase, EC 2.6.1.42, 2.6.1.67
   2-oxoglutarate + L-isoleucine zwitterion <-> (S)-3-methyl-2-oxovalerate + L-glutamate  (intracellular)
   Genes: CD31A_1650 or MetaCyc_GH9X_1682_MONOMER

10. (R)-2,3-Dihydroxy-3-methylpentanoate hydro-lyase, EC 4.2.1.9
   H2O + (S)-3-methyl-2-oxovalerate <-> (2R,3R)-2,3-dihydroxy-3-methylpentanoate  (intracellular)
   Genes: CD31A_1105 or MetaCyc_GH9X_1127_MONOMER

11. (R)-2,3-Dihydroxy-3-methylpentanoate:NADP+ oxidoreductase (isomerizing), EC 1.1.1.86
   H(+) + (R)-3-hydroxy-3-methyl-2-oxopentanoate + NADPH <-> (2R,3R)-2,3-dihydroxy-3-methylpentanoate + NADP(+)  (intracellular)
   Genes: CD31A_1109

12. (R)-2,3-Dihydroxy-3-methylbutanoate:NADP+ oxidoreductase (isomerizing), EC 1.1.1.86
   H(+) + 3-hydroxy-3-methyl-2-oxobutanoate + NADPH <-> NADP(+) + 2,3-dihydroxy-3-methylbutanoate  (intracellular)
   Genes: CD31A_1109

13. 2,3-Dihydroxy-3-methylbutanoate hydro-lyase, EC 4.2.1.9
   2,3-dihydroxy-3-methylbutanoate <-> H2O + 3-methyl-2-oxobutanoate  (intracellular)
   Genes: CD31A_1105 or MetaCyc_GH9X_1127_MONOMER

14. acetyl-CoA:3-methyl-2-oxobutanoate C-acetyltransferase (thioester-hydrolysing, carboxymethyl-forming), EC 2.3.3.13, 4.1.3.12
   H2O + acetyl-CoA(4-) + 3-methyl-2-oxobutanoate <-> H(+) + CoA + (2S)-2-isopropylmalate(2-)  (intracellular)
   Genes: CD31A_0260 or MetaCyc_GH9X_272_MONOMER

15. L-Valine:pyruvate aminotransferase, EC 2.6.1.66
   3-methyl-2-oxobutanoate + L-alanine zwitterion <-> L-valine zwitterion + pyruvate  (intracellular)
   Genes: CD31A_2161 or CD31A_1650 or MetaCyc_GH9X_1975_MONOMER

16. pyruvate:2-oxobutanoate acetaldehydetransferase (decarboxylating), EC 2.2.1.6, 4.1.3.18
   H(+) + 2-oxobutanoate + pyruvate <-> (S)-2-hydroxy-2-ethyl-3-oxobutanoate + CO(2)  (intracellular)
   Genes: CD31A_1107 or CD31A_1108 or MetaCyc_GH9X_1129_MONOMER or MetaCyc_GH9X_1130_MONOMER

17. (S)-2-Aceto-2-hydroxybutanoate:NADP+ oxidoreductase (isomerizing), EC 1.1.1.86, 5.4.99.3
   (S)-2-hydroxy-2-ethyl-3-oxobutanoate <-> (R)-3-hydroxy-3-methyl-2-oxopentanoate  (intracellular)
   Genes: CD31A_1109

18. pyruvate:pyruvate acetaldehydetransferase (decarboxylating), EC 2.2.1.6, 4.1.3.18
   H(+) + 2 pyruvate <-> CO(2) + 2-acetyllactate  (intracellular)
   Genes: CD31A_1107 or CD31A_1108 or MetaCyc_GH9X_1129_MONOMER or MetaCyc_GH9X_1130_MONOMER

19. 2-Acetolactate methylmutase, EC 1.1.1.86, 5.4.99.3
   3-hydroxy-3-methyl-2-oxobutanoate <-> 2-acetyllactate  (intracellular)
   Genes: CD31A_1109

20. R01652, EC 1.1.1.85
   H(+) + (2S)-2-isopropyl-3-oxosuccinate(2-) <-> CO(2) + 4-methyl-2-oxopentanoate  (intracellular)
   Genes: CD31A_1114

21. L-Valine:NAD+ oxidoreductase(deaminating), EC 1.4.1.23, 1.4.1.9
   H(+) + NADH(2-) + NH4(+) + 3-methyl-2-oxobutanoate <-> L-valine zwitterion + H2O + NAD(+)  (intracellular)
   Genes: CD31A_1650 or CD31A_2161

22. L-Isoleucine:NAD+ oxidoreductase(deaminating), EC 1.4.1.9
   H2O + L-isoleucine zwitterion + NAD(+) <-> H(+) + NADH(2-) + NH4(+) + (S)-3-methyl-2-oxovalerate  (intracellular)
   Genes: CD31A_1650

23. L-threonine ammonia-lyase (2-oxobutanoate-forming), EC 4.3.1.19
   NH4(+) + 2-oxobutanoate <-> L-threonine zwitterion  (intracellular)
   Genes: CD31A_1595 or MetaCyc_GH9X_509_MONOMER or MetaCyc_GH9X_1397_MONOMER or MetaCyc_GH9X_1627_MONOMER

24. (R)-2-Methylmalate hydro-lyase, EC 4.2.1.35
   H2O + citraconate(2-) <-> D-citramalate(2-)  (intracellular)
   Genes: CD31A_1139 or CD31A_1140